Starch and sucrose metabolism in Gardnerella vaginalis
Subsystem of 2702.328 (emmamglass/bacterialvaginosis_interactions), a genome-scale metabolic model of Gardnerella vaginalis. It holds 13 reactions and 18 genes.
The model file names no subsystems; reactions are grouped by the subsystem or pathway that their identifiers have in BiGG, VMH, KEGG or MetaCyc, so a group may be only a fragment of its pathway.
The model names genes by KEGG entries, such as gwc:GWCH70_0704. These are probably homologs, not this organism's own genes.

1. R06088 (rxn28256_c), EC 3.2.1.20, 3.2.1.26, 3.2.1.48
   H2O + Sucrose ⇌ ALPHA-D-GLUCOSE + FRUCTOSE  (cytosol)
   Genes: gwc:GWCH70_0704 or bfr:BF1397 or ane:AN27039_2097

2. maltose glucohydrolase (rxn32595_c), EC 3.2.1.20
   Maltose + H2O ⇌ 2 ALPHA-D-GLUCOSE  (cytosol)
   Genes: gwc:GWCH70_0704 or bfr:BF1397 or ane:AN27039_2097

3. Maltose:phosphate 1-beta-D-glucosyltransferase (rxn15222_c), EC 2.4.1.8
   beta-D-Glucose 1-phosphate + ALPHA-D-GLUCOSE → Phosphate + Maltose  (cytosol)
   Genes: cale:FDN13_04460

4. Maltose alpha-D-glucosylmutase (rxn15226_c), EC 5.4.99.16
   Maltose ⇌ TRHL  (cytosol)
   Genes: gvh:HMPREF9231_1307

5. Isomaltose 6-alpha-D-glucanohydrolase (rxn15233_c), EC 3.2.1.10
   Brachiose + H2O ⇌ beta-D-Glucose + ALPHA-D-GLUCOSE  (cytosol)
   Genes: gvg:HMPREF0421_20204

6. Cellobiose Glucohydrolase (rxn33580_c), EC 3.2.1.21
   CELB + H2O ⇌ 2 beta-D-Glucose  (cytosol)
   Genes: noa:BKM31_32915 or now:GBF35_11770

7. 1,4-beta-D-Glucan glucohydrolase (rxn15428_c), EC 3.2.1.74
   H2O + Cellopentaose ⇌ Cellotetraose + ALPHA-D-GLUCOSE  (cytosol)

8. Hexokinase (rxn38344_c), EC 2.7.1.1, 2.7.1.4
   FRUCTOSE + ATP ⇌ ADP + H+ + 6-O-phosphonato-beta-D-fructofuranose  (cytosol)
   Genes: gvh:HMPREF9231_0350

9. 1,4-alpha-D-Glucan:orthophosphate alpha-D-glucosyltransferase (rxn31426_c), EC 2.4.1.1
   Amylose + Glucose-1-phosphate ⇌ Starch + Phosphate  (cytosol)
   Genes: gvg:HMPREF0421_21227 or gvh:HMPREF9231_1311 or ppac:PAP_09225 or gvh:HMPREF9231_0024 or gvh:HMPREF9231_0237 or gvg:HMPREF0421_20237

10. D-Glucoside glucohydrolase (rxn06403_c), EC 3.2.1.21
   D-Glucoside + H2O ⇌ ROH + D-Glucose  (cytosol)
   Genes: noa:BKM31_32915 or now:GBF35_11770

11. 1,4-beta-D-Glucan glucohydrolase (rxn03488_c), EC 3.2.1.74
   Cellohexaose + H2O ⇌ Cellopentaose + D-Glucose  (cytosol)

12. 1,4-beta-D-Glucan glucohydrolase (rxn03487_c), EC 3.2.1.74
   Celloheptaose + H2O ⇌ Cellohexaose + D-Glucose  (cytosol)

13. beta-D-Glucose 1-phosphate 1,6-phosphomutase (rxn01967_c), EC 5.4.2.6
   beta-D-Glucose 1-phosphate ⇌ beta-D-Glucose 6-phosphate  (cytosol)
   Genes: aarg:Aargi30884_05980 or mbu:Mbur_1556 or gvg:HMPREF0421_21248

Genes: gvh:HMPREF9231_0350, gwc:GWCH70_0704, bfr:BF1397, ane:AN27039_2097, gvg:HMPREF0421_21227, gvh:HMPREF9231_1311, ppac:PAP_09225, gvh:HMPREF9231_0024, gvh:HMPREF9231_0237, gvg:HMPREF0421_20237, noa:BKM31_32915, now:GBF35_11770, aarg:Aargi30884_05980, mbu:Mbur_1556, gvg:HMPREF0421_21248, gvh:HMPREF9231_1307, cale:FDN13_04460, gvg:HMPREF0421_20204